A KEGG organism pathway
Organism: Citrobacter werkmanii (Prokaryotes > Bacteria > Enterobacteria > Citrobacter) (part 1 of 2)
Genes are placed on KEGG's reference pathway by orthology. The organism may not use every step.

Reaction sequence 1
1. L-Glutamate => L-Glutamyl-tRNA(Glu). tRNA(Glu) + L-Glutamate + ATP <=> L-Glutamyl-tRNA(Glu) + Diphosphate + AMP (R05578, EC 6.1.1.17). Catalysed by glutamyl-tRNA synthetase: CO701_05840.
2. L-Glutamyl-tRNA(Glu) => (S)-4-Amino-5-oxopentanoate. L-Glutamyl-tRNA(Glu) + NADPH + H+ <=> (S)-4-Amino-5-oxopentanoate + tRNA(Glu) + NADP+ (R04109, EC 1.2.1.70). Catalysed by glutamyl-tRNA reductase: CO701_08685.
3. (S)-4-Amino-5-oxopentanoate => 5-Aminolevulinate. 5-Aminolevulinate <=> (S)-4-Amino-5-oxopentanoate (R02272, EC 5.4.3.8). Catalysed by glutamate-1-semialdehyde 2,1-aminomutase: hemL (CO701_17655).
4. 5-Aminolevulinate => Porphobilinogen. 2 5-Aminolevulinate <=> Porphobilinogen + 2 H2O (R00036, EC 4.2.1.24). Catalysed by porphobilinogen synthase: CO701_16885.
5. Porphobilinogen => Hydroxymethylbilane. 4 Porphobilinogen + H2O <=> Hydroxymethylbilane + 4 Ammonia (R00084, EC 2.5.1.61). Catalysed by hydroxymethylbilane synthase: CO701_21720.
6. Hydroxymethylbilane => Uroporphyrinogen III. Hydroxymethylbilane <=> Uroporphyrinogen III + H2O (R03165, EC 4.2.1.75). Catalysed by uroporphyrinogen-III synthase: CO701_21725.
7. Uroporphyrinogen III => Coproporphyrinogen III. Uroporphyrinogen III <=> Coproporphyrinogen III + 4 CO2 (R03197, EC 4.1.1.37). Catalysed by uroporphyrinogen decarboxylase: CO701_20700.
8. Coproporphyrinogen III => Protoporphyrinogen IX. Coproporphyrinogen III + Oxygen <=> Protoporphyrinogen IX + 2 CO2 + 2 H2O (R03220, EC 1.3.3.3). Catalysed by coproporphyrinogen III oxidase: CO701_05675. Alternatively: Coproporphyrinogen III + 2 S-Adenosyl-L-methionine <=> Protoporphyrinogen IX + 2 CO2 + 2 L-Methionine + 2 5'-Deoxyadenosine (R06895, EC 1.3.98.3). Catalysed by oxygen-independent coproporphyrinogen III oxidase: hemN (CO701_21440).
9. Protoporphyrinogen IX => Protoporphyrin. Protoporphyrinogen IX + 3 Quinone <=> Protoporphyrin + 3 Hydroquinone (R09489, EC 1.3.5.3). Catalysed by menaquinone-dependent protoporphyrinogen oxidase: CO701_21525.
10. Protoporphyrin => Heme. Protoporphyrin + Fe2+ <=> Heme + 2 H+ (R00310, EC 4.98.1.1). Catalysed by protoporphyrin/coproporphyrin ferrochelatase: CO701_16315.

Reaction sequence 2
1. Cob(II)yrinate a,c diamide => Adenosyl cobyrinate a,c diamide. 2 ATP + 2 Cob(II)yrinate a,c diamide + [Reduced NADPH---hemoprotein reductase] <=> 2 Triphosphate + 2 Adenosyl cobyrinate a,c diamide + [Oxidized NADPH---hemoprotein reductase] (R12184, EC 2.5.1.17). Catalysed by cob(I)alamin adenosyltransferase: CO701_01120; cob(I)alamin adenosyltransferase: cobO (CO701_09005), cobO (CO701_15195).
2. Adenosyl cobyrinate a,c diamide => Adenosyl cobyrinate hexaamide. Adenosyl cobyrinate a,c diamide + 4 L-Glutamine + 4 ATP + 4 H2O <=> Adenosyl cobyrinate hexaamide + 4 L-Glutamate + 4 Orthophosphate + 4 ADP (R05225, EC 6.3.5.10). Catalysed by adenosylcobyric acid synthase: CO701_08135.
3. Adenosyl cobyrinate hexaamide => Adenosyl cobinamide. ATP + Adenosyl cobyrinate hexaamide + (R)-1-Aminopropan-2-ol <=> ADP + Orthophosphate + Adenosyl cobinamide (R07302, EC 6.3.1.10). Catalysed by adenosylcobinamide-phosphate synthase: CO701_08060.
4. Adenosyl cobinamide => Adenosyl cobinamide phosphate. Adenosyl cobinamide + ATP <=> Adenosyl cobinamide phosphate + ADP (R05221, EC 2.7.1.156). Catalysed by adenosylcobinamide kinase / adenosylcobinamide-phosphate guanylyltransferase: CO701_08140. Alternatively: Adenosyl cobinamide + GTP <=> Adenosyl cobinamide phosphate + GDP (R06558, EC 2.7.1.156). Catalysed by adenosylcobinamide kinase / adenosylcobinamide-phosphate guanylyltransferase: CO701_08140.
* Alternative to steps 3-4: Adenosyl cobyrinate hexaamide => Adenosyl cobinamide phosphate. Adenosyl cobyrinate hexaamide + D-1-Aminopropan-2-ol O-phosphate + ATP <=> Adenosyl cobinamide phosphate + ADP + Orthophosphate (R06529, EC 6.3.1.10). Catalysed by adenosylcobinamide-phosphate synthase: CO701_08060.
5. Adenosyl cobinamide phosphate => Adenosine-GDP-cobinamide. Adenosyl cobinamide phosphate + GTP <=> Adenosine-GDP-cobinamide + Diphosphate (R05222, EC 2.7.7.62). Catalysed by adenosylcobinamide kinase / adenosylcobinamide-phosphate guanylyltransferase: CO701_08140.
6. New starting compound: Dimethylbenzimidazole => N1-(5-Phospho-alpha-D-ribosyl)-5,6-dimethylbenzimidazole. Nicotinate D-ribonucleotide + Dimethylbenzimidazole <=> Nicotinate + N1-(5-Phospho-alpha-D-ribosyl)-5,6-dimethylbenzimidazole + H+ (R04148, EC 2.4.2.21). Catalysed by nicotinate-nucleotide--dimethylbenzimidazole phosphoribosyltransferase: cobT (CO701_08150).
7. N1-(5-Phospho-alpha-D-ribosyl)-5,6-dimethylbenzimidazole => alpha-Ribazole. N1-(5-Phospho-alpha-D-ribosyl)-5,6-dimethylbenzimidazole + H2O <=> alpha-Ribazole + Orthophosphate (R04594, EC 3.1.3.73). Catalysed by alpha-ribazole phosphatase: CO701_15590.
8. Adenosine-GDP-cobinamide + alpha-Ribazole => Cobamide coenzyme. Cobamide coenzyme + GMP <=> Adenosine-GDP-cobinamide + alpha-Ribazole (R05223, EC 2.7.8.26). Catalysed by adenosylcobinamide-GDP ribazoletransferase: CO701_08145.

Reaction sequence 3
1. Malonyl-[acyl-carrier protein] => Malonyl-[acp] methyl ester. S-Adenosyl-L-methionine + Malonyl-[acyl-carrier protein] <=> S-Adenosyl-L-homocysteine + Malonyl-[acp] methyl ester (R09543, EC 2.1.1.197). Catalysed by malonyl-CoA O-methyltransferase: CO701_14895.
2. Malonyl-[acp] methyl ester => 3-Ketoglutaryl-[acp] methyl ester. Malonyl-[acp] methyl ester + Malonyl-[acyl-carrier protein] <=> 3-Ketoglutaryl-[acp] methyl ester + CO2 + Acyl-carrier protein (R10115, EC 2.3.1.179, 2.3.1.41). Catalysed by 3-oxoacyl-[acyl-carrier-protein] synthase I: CO701_06265, CO701_23330; 3-oxoacyl-[acyl-carrier-protein] synthase II: CO701_13360, CO701_23315.
3. 3-Ketoglutaryl-[acp] methyl ester => 3-Hydroxyglutaryl-[acp] methyl ester. 3-Ketoglutaryl-[acp] methyl ester + NADPH + H+ <=> 3-Hydroxyglutaryl-[acp] methyl ester + NADP+ (R10116, EC 1.1.1.100). Catalysed by 3-oxoacyl-[acyl-carrier protein] reductase: fabG (CO701_13370), CO701_23320.
4. 3-Hydroxyglutaryl-[acp] methyl ester => Enoylglutaryl-[acp] methyl ester. 3-Hydroxyglutaryl-[acp] methyl ester <=> Enoylglutaryl-[acp] methyl ester + H2O (R10117, EC 4.2.1.59). Catalysed by 3-hydroxyacyl-[acyl-carrier-protein] dehydratase: fabZ (CO701_17530).
5. Enoylglutaryl-[acp] methyl ester => Glutaryl-[acp] methyl ester. Enoylglutaryl-[acp] methyl ester + NADPH + H+ <=> Glutaryl-[acp] methyl ester + NADP+ (R10118, EC 1.3.1.10). Catalysed by enoyl-[acyl-carrier protein] reductase I: CO701_09120.
6. Glutaryl-[acp] methyl ester => 3-Ketopimeloyl-[acp] methyl ester. Glutaryl-[acp] methyl ester + Malonyl-[acyl-carrier protein] <=> 3-Ketopimeloyl-[acp] methyl ester + CO2 + Acyl-carrier protein (R10119, EC 2.3.1.179, 2.3.1.41). Catalysed by 3-oxoacyl-[acyl-carrier-protein] synthase I: CO701_06265, CO701_23330; 3-oxoacyl-[acyl-carrier-protein] synthase II: CO701_13360, CO701_23315.
7. 3-Ketopimeloyl-[acp] methyl ester => 3-Hydroxypimeloyl-[acp] methyl ester. 3-Ketopimeloyl-[acp] methyl ester + NADPH + H+ <=> 3-Hydroxypimeloyl-[acp] methyl ester + NADP+ (R10120, EC 1.1.1.100). Catalysed by 3-oxoacyl-[acyl-carrier protein] reductase: fabG, CO701_23320.
8. 3-Hydroxypimeloyl-[acp] methyl ester => Enoylpimeloyl-[acp] methyl ester. 3-Hydroxypimeloyl-[acp] methyl ester <=> Enoylpimeloyl-[acp] methyl ester + H2O (R10121, EC 4.2.1.59). Catalysed by 3-hydroxyacyl-[acyl-carrier-protein] dehydratase: fabZ.
9. Enoylpimeloyl-[acp] methyl ester => Pimeloyl-[acyl-carrier protein] methyl ester. Enoylpimeloyl-[acp] methyl ester + NADPH + H+ <=> Pimeloyl-[acyl-carrier protein] methyl ester + NADP+ (R10122, EC 1.3.1.10). Catalysed by enoyl-[acyl-carrier protein] reductase I: CO701_09120.
10. Pimeloyl-[acyl-carrier protein] methyl ester => Pimeloyl-[acyl-carrier protein]. Pimeloyl-[acyl-carrier protein] methyl ester + H2O <=> Pimeloyl-[acyl-carrier protein] + Methanol (R09725, EC 3.1.1.85). Catalysed by pimeloyl-[acyl-carrier protein] methyl ester esterase: CO701_23695.

Reaction sequence 4
1. GTP => 2,5-Diamino-6-(5-phospho-D-ribosylamino)pyrimidin-4(3H)-one. GTP + 4 H2O <=> Formate + 2,5-Diamino-6-(5-phospho-D-ribosylamino)pyrimidin-4(3H)-one + 2 Orthophosphate (R00425, EC 3.5.4.25). Catalysed by GTP cyclohydrolase II: ribA (CO701_09050).
2. 2,5-Diamino-6-(5-phospho-D-ribosylamino)pyrimidin-4(3H)-one => 5-Amino-6-(5'-phosphoribosylamino)uracil. 2,5-Diamino-6-(5-phospho-D-ribosylamino)pyrimidin-4(3H)-one + H2O <=> 5-Amino-6-(5'-phosphoribosylamino)uracil + Ammonia (R03459, EC 3.5.4.26). Catalysed by diaminohydroxyphosphoribosylaminopyrimidine deaminase / 5-amino-6-(5-phosphoribosylamino)uracil reductase: ribD (CO701_16680).
3. 5-Amino-6-(5'-phosphoribosylamino)uracil => 5-Amino-6-(5'-phospho-D-ribitylamino)uracil. 5-Amino-6-(5'-phospho-D-ribitylamino)uracil + NADP+ <=> 5-Amino-6-(5'-phosphoribosylamino)uracil + NADPH + H+ (R03458, EC 1.1.1.193). Catalysed by diaminohydroxyphosphoribosylaminopyrimidine deaminase / 5-amino-6-(5-phosphoribosylamino)uracil reductase: ribD.
4. 5-Amino-6-(5'-phospho-D-ribitylamino)uracil => 5-Amino-6-(1-D-ribitylamino)uracil. 5-Amino-6-(5'-phospho-D-ribitylamino)uracil + H2O <=> 5-Amino-6-(1-D-ribitylamino)uracil + Orthophosphate (R07280, EC 3.1.3.104). Catalysed by FMN hydrolase / 5-amino-6-(5-phospho-D-ribitylamino)uracil phosphatase: CO701_14540; FMN hydrolase / 5-amino-6-(5-phospho-D-ribitylamino)uracil phosphatase: CO701_21685.
5. New starting compound: D-Ribulose 5-phosphate => L-3,4-Dihydroxybutan-2-one 4-phosphate. D-Ribulose 5-phosphate <=> L-3,4-Dihydroxybutan-2-one 4-phosphate + Formate (R07281, EC 4.1.99.12). Catalysed by 3,4-dihydroxy 2-butanone 4-phosphate synthase: ribB (CO701_01290).
6. 5-Amino-6-(1-D-ribitylamino)uracil + L-3,4-Dihydroxybutan-2-one 4-phosphate => 6,7-Dimethyl-8-(D-ribityl)lumazine. 5-Amino-6-(1-D-ribitylamino)uracil + L-3,4-Dihydroxybutan-2-one 4-phosphate <=> 6,7-Dimethyl-8-(D-ribityl)lumazine + 2 H2O + Orthophosphate (R04457, EC 2.5.1.78). Catalysed by 6,7-dimethyl-8-ribityllumazine synthase: CO701_16675.
7. 6,7-Dimethyl-8-(D-ribityl)lumazine => Riboflavin. 2 6,7-Dimethyl-8-(D-ribityl)lumazine <=> Riboflavin + 5-Amino-6-(1-D-ribitylamino)uracil (R00066, EC 2.5.1.9). Catalysed by riboflavin synthase: CO701_11090.
8. Riboflavin => FMN. ATP + Riboflavin <=> ADP + FMN (R00549, EC 2.7.1.26). Catalysed by riboflavin kinase / FMN adenylyltransferase: CO701_18295.
9. FMN => FAD. ATP + FMN <=> Diphosphate + FAD (R00161, EC 2.7.7.2). Catalysed by riboflavin kinase / FMN adenylyltransferase: CO701_18295.

Reaction sequence 5
1. Chorismate <=> Isochorismate (R01717, EC 5.4.4.2). Catalysed by menaquinone-specific isochorismate synthase: CO701_06565.
2. Isochorismate => 2-Succinyl-5-enolpyruvyl-6-hydroxy-3-cyclohexene-1-carboxylate. Isochorismate + 2-Oxoglutarate <=> 2-Succinyl-5-enolpyruvyl-6-hydroxy-3-cyclohexene-1-carboxylate + CO2 (R08165, EC 2.2.1.9). Catalysed by 2-succinyl-5-enolpyruvyl-6-hydroxy-3-cyclohexene-1-carboxylate synthase: CO701_06570.
3. 2-Succinyl-5-enolpyruvyl-6-hydroxy-3-cyclohexene-1-carboxylate => (1R,6R)-6-Hydroxy-2-succinylcyclohexa-2,4-diene-1-carboxylate. 2-Succinyl-5-enolpyruvyl-6-hydroxy-3-cyclohexene-1-carboxylate <=> (1R,6R)-6-Hydroxy-2-succinylcyclohexa-2,4-diene-1-carboxylate + Pyruvate (R08166, EC 4.2.99.20). Catalysed by 2-succinyl-6-hydroxy-2,4-cyclohexadiene-1-carboxylate synthase: CO701_06575.
4. (1R,6R)-6-Hydroxy-2-succinylcyclohexa-2,4-diene-1-carboxylate => 2-Succinylbenzoate. 2-Succinylbenzoate + H2O <=> (1R,6R)-6-Hydroxy-2-succinylcyclohexa-2,4-diene-1-carboxylate (R04031, EC 4.2.1.113). Catalysed by o-succinylbenzoate synthase: CO701_06585.
5. 2-Succinylbenzoate => 2-Succinylbenzoyl-CoA. ATP + 2-Succinylbenzoate + CoA <=> AMP + Diphosphate + 2-Succinylbenzoyl-CoA (R04030, EC 6.2.1.26). Catalysed by o-succinylbenzoate---CoA ligase: CO701_06590.
6. 2-Succinylbenzoyl-CoA => 1,4-Dihydroxy-2-naphthoyl-CoA. 2-Succinylbenzoyl-CoA <=> 1,4-Dihydroxy-2-naphthoyl-CoA + H2O (R07263, EC 4.1.3.36). Catalysed by naphthoate synthase: CO701_06580.
7. 1,4-Dihydroxy-2-naphthoyl-CoA => 1,4-Dihydroxy-2-naphthoate. 1,4-Dihydroxy-2-naphthoyl-CoA + H2O <=> 1,4-Dihydroxy-2-naphthoate + CoA (R07262, EC 3.1.2.28). Catalysed by 1,4-dihydroxy-2-naphthoyl-CoA hydrolase: CO701_11420.
8. 1,4-Dihydroxy-2-naphthoate + all-trans-Polyprenyl diphosphate => Demethylmenaquinol. all-trans-Polyprenyl diphosphate + 1,4-Dihydroxy-2-naphthoate <=> Demethylmenaquinol + Diphosphate + CO2 (R10757, EC 2.5.1.74). Catalysed by 1,4-dihydroxy-2-naphthoate polyprenyltransferase: CO701_21040.
9. Demethylmenaquinol => Menaquinol. Demethylmenaquinol + S-Adenosyl-L-methionine <=> Menaquinol + S-Adenosyl-L-homocysteine (R09736, EC 2.1.1.163). Catalysed by demethylmenaquinone methyltransferase / 2-methoxy-6-polyprenyl-1,4-benzoquinol methylase: CO701_21600.

Reaction sequence 6
1. Chorismate <=> 4-Hydroxybenzoate. 4-Hydroxybenzoate + Pyruvate <=> Chorismate (R01302, EC 4.1.3.40). Catalysed by chorismate lyase: CO701_20430.
2. 4-Hydroxybenzoate + all-trans-Polyprenyl diphosphate => 4-Hydroxy-3-polyprenylbenzoate. all-trans-Polyprenyl diphosphate + 4-Hydroxybenzoate <=> 4-Hydroxy-3-polyprenylbenzoate + Diphosphate (R05000, EC 2.5.1.39). Catalysed by 4-hydroxybenzoate polyprenyltransferase: ubiA (CO701_20425).
3. 4-Hydroxy-3-polyprenylbenzoate => 2-Polyprenylphenol. 2-Polyprenylphenol + CO2 <=> 4-Hydroxy-3-polyprenylbenzoate (R04985, EC 4.1.1.98). Catalysed by 4-hydroxy-3-polyprenylbenzoate decarboxylase: CO701_21560; flavin prenyltransferase: CO701_03630, CO701_06360.
4. 2-Polyprenylphenol => 2-Polyprenyl-6-hydroxyphenol. 2-Polyprenylphenol + NADPH + H+ + Oxygen <=> 2-Polyprenyl-6-hydroxyphenol + NADP+ + H2O (R08768, EC 1.14.13.240). Catalysed by 2-polyprenylphenol 6-hydroxylase: CO701_02675.
5. 2-Polyprenyl-6-hydroxyphenol => 2-Polyprenyl-6-methoxyphenol. 2-Polyprenyl-6-hydroxyphenol + S-Adenosyl-L-methionine <=> 2-Polyprenyl-6-methoxyphenol + S-Adenosyl-L-homocysteine (R08769, EC 2.1.1.222). Catalysed by 2-polyprenyl-6-hydroxyphenyl methylase / 3-demethylubiquinone-9 3-methyltransferase: CO701_06695.
6. 2-Polyprenyl-6-methoxyphenol => 2-Methoxy-6-all-trans-polyprenyl-1,4-benzoquinol. 2-Polyprenyl-6-methoxyphenol + Oxygen <=> 2-Methoxy-6-all-trans-polyprenyl-1,4-benzoquinol + H2O (R12658, EC 1.14.13.-). Catalysed by 2-octaprenyl-6-methoxyphenol hydroxylase: CO701_02670.
7. 2-Methoxy-6-all-trans-polyprenyl-1,4-benzoquinol => 5-Methoxy-2-methyl-3-(all-trans-polyprenyl)benzene-1,4-diol. S-Adenosyl-L-methionine + 2-Methoxy-6-all-trans-polyprenyl-1,4-benzoquinol <=> S-Adenosyl-L-homocysteine + 5-Methoxy-2-methyl-3-(all-trans-polyprenyl)benzene-1,4-diol (R09737, EC 2.1.1.201). Catalysed by demethylmenaquinone methyltransferase / 2-methoxy-6-polyprenyl-1,4-benzoquinol methylase: CO701_21600.
8. 5-Methoxy-2-methyl-3-(all-trans-polyprenyl)benzene-1,4-diol => 3-Demethylubiquinol. 5-Methoxy-2-methyl-3-(all-trans-polyprenyl)benzene-1,4-diol + Reduced acceptor + Oxygen <=> 3-Demethylubiquinol + Acceptor + H2O (R12067, EC 1.14.99.60). Catalysed by 3-demethoxyubiquinol 3-hydroxylase: ubiF (CO701_15495).
9. 3-Demethylubiquinol => Ubiquinol. S-Adenosyl-L-methionine + 3-Demethylubiquinol <=> S-Adenosyl-L-homocysteine + Ubiquinol (R12657, EC 2.1.1.64). Catalysed by 2-polyprenyl-6-hydroxyphenyl methylase / 3-demethylubiquinone-9 3-methyltransferase: CO701_06695.

Reaction sequence 7 (genes listed for only part of it)
1. GTP => Formamidopyrimidine nucleoside triphosphate. GTP + H2O <=> Formamidopyrimidine nucleoside triphosphate (R00428, EC 3.5.4.16). Catalysed by GTP cyclohydrolase IA: CO701_07120.
2. Formamidopyrimidine nucleoside triphosphate => 2,5-Diaminopyrimidine nucleoside triphosphate. Formamidopyrimidine nucleoside triphosphate + H2O <=> 2,5-Diaminopyrimidine nucleoside triphosphate + Formate (R05046, EC 3.5.4.16). Catalysed by GTP cyclohydrolase IA: CO701_07120.
3. 2,5-Diaminopyrimidine nucleoside triphosphate <=> 2,5-Diamino-6-(5'-triphosphoryl-3',4'-trihydroxy-2'-oxopentyl)-amino-4-oxopyrimidine (R05048, EC 3.5.4.16). Catalysed by GTP cyclohydrolase IA: CO701_07120.
4. 2,5-Diamino-6-(5'-triphosphoryl-3',4'-trihydroxy-2'-oxopentyl)-amino-4-oxopyrimidine => 7,8-Dihydroneopterin 3'-triphosphate. 7,8-Dihydroneopterin 3'-triphosphate + H2O <=> 2,5-Diamino-6-(5'-triphosphoryl-3',4'-trihydroxy-2'-oxopentyl)-amino-4-oxopyrimidine (R04639, EC 3.5.4.16). Catalysed by GTP cyclohydrolase IA: CO701_07120.
5. 7,8-Dihydroneopterin 3'-triphosphate => Dihydroneopterin phosphate. 7,8-Dihydroneopterin 3'-triphosphate + H2O <=> Dihydroneopterin phosphate + Diphosphate (R04638, EC 3.6.1.67). Catalysed by dihydroneopterin triphosphate diphosphatase: CO701_12740.
6. Dihydroneopterin phosphate => 7,8-Dihydroneopterin. Reaction R04621. No gene is listed for this step.
* Alternative to steps 5-6: 7,8-Dihydroneopterin 3'-triphosphate => 7,8-Dihydroneopterin. 7,8-Dihydroneopterin 3'-triphosphate + 3 H2O <=> 7,8-Dihydroneopterin + 3 Orthophosphate (R04620, EC 3.1.3.1). Catalysed by alkaline phosphatase: CO701_16830.
7. 7,8-Dihydroneopterin => 6-(Hydroxymethyl)-7,8-dihydropterin. 7,8-Dihydroneopterin <=> Glycolaldehyde + 6-(Hydroxymethyl)-7,8-dihydropterin (R03504, EC 4.1.2.25). Catalysed by 7,8-dihydroneopterin aldolase/epimerase/oxygenase: folB (CO701_01230).
8. 6-(Hydroxymethyl)-7,8-dihydropterin => 6-Hydroxymethyl-7,8-dihydropterin diphosphate. ATP + 6-(Hydroxymethyl)-7,8-dihydropterin <=> AMP + 6-Hydroxymethyl-7,8-dihydropterin diphosphate (R03503, EC 2.7.6.3). Catalysed by 2-amino-4-hydroxy-6-hydroxymethyldihydropteridine diphosphokinase: CO701_17720.
9. From the product of step 7: 6-(Hydroxymethyl)-7,8-dihydropterin => Dihydropteroate. 6-(Hydroxymethyl)-7,8-dihydropterin + 4-Aminobenzoate <=> Dihydropteroate + H2O (R03066, EC 2.5.1.15). Catalysed by dihydropteroate synthase: CO701_00625.
10. From the product of step 8: 6-Hydroxymethyl-7,8-dihydropterin diphosphate => Dihydropteroate. 6-Hydroxymethyl-7,8-dihydropterin diphosphate + 4-Aminobenzoate <=> Diphosphate + Dihydropteroate (R03067, EC 2.5.1.15). Catalysed by dihydropteroate synthase: CO701_00625.
11. Dihydropteroate => Dihydrofolate. ATP + Dihydropteroate + L-Glutamate <=> ADP + Orthophosphate + Dihydrofolate (R02237, EC 6.3.2.12, 6.3.2.17). Catalysed by dihydrofolate synthase / folylpolyglutamate synthase: CO701_06325.
12. Dihydrofolate <=> Tetrahydrofolate. Tetrahydrofolate + NAD+ <=> Dihydrofolate + NADH + H+ (R00936, EC 1.5.1.3). Catalysed by dihydrofolate reductase: CO701_18160. Alternatively: Tetrahydrofolate + NADP+ <=> Dihydrofolate + NADPH + H+ (R00939, EC 1.5.1.3). Catalysed by dihydrofolate reductase: CO701_18160.

Reaction sequence 8 (genes listed for only part of it)
1. Sulfur-carrier protein => Adenylyl-[sulfur-carrier protein]. Sulfur-carrier protein + ATP <=> Adenylyl-[sulfur-carrier protein] + Diphosphate (R07459, EC 2.7.7.73). Catalysed by sulfur carrier protein ThiS adenylyltransferase: CO701_20725.
2. Adenylyl-[sulfur-carrier protein] => Thiocarboxy-[sulfur-carrier protein]. [Enzyme]-S-sulfanylcysteine + Adenylyl-[sulfur-carrier protein] + Reduced acceptor <=> AMP + Thiocarboxy-[sulfur-carrier protein] + [Enzyme]-cysteine + Acceptor (R07461, EC 2.8.1.4). Catalysed by tRNA uracil 4-sulfurtransferase: CO701_16635.
3. New starting compound: L-Tyrosine => Iminoglycine. L-Tyrosine + S-Adenosyl-L-methionine + Reduced acceptor <=> Iminoglycine + 4-Cresol + 5'-Deoxyadenosine + L-Methionine + Acceptor (R10246, EC 4.1.99.19). Catalysed by 2-iminoacetate synthase: CO701_20740.
4. 1-Deoxy-D-xylulose 5-phosphate + Iminoglycine + Thiocarboxy-[sulfur-carrier protein] => 2-[(2R,5Z)-2-Carboxy-4-methylthiazol-5(2H)-ylidene]ethyl phosphate. 1-Deoxy-D-xylulose 5-phosphate + Iminoglycine + Thiocarboxy-[sulfur-carrier protein] <=> 2-[(2R,5Z)-2-Carboxy-4-methylthiazol-5(2H)-ylidene]ethyl phosphate + Sulfur-carrier protein + 2 H2O (R10247, EC 2.8.1.10). Catalysed by thiazole synthase: CO701_20735.
5. 2-[(2R,5Z)-2-Carboxy-4-methylthiazol-5(2H)-ylidene]ethyl phosphate => 2-(2-Carboxy-4-methylthiazol-5-yl)ethyl phosphate. Reaction R09977. No gene is listed for this step.
6. New starting compound: Aminoimidazole ribotide => 4-Amino-2-methyl-5-(phosphooxymethyl)pyrimidine. Aminoimidazole ribotide + S-Adenosyl-L-methionine <=> 4-Amino-2-methyl-5-(phosphooxymethyl)pyrimidine + 5'-Deoxyadenosine + L-Methionine + Formate + CO (R03472, EC 4.1.99.17). Catalysed by phosphomethylpyrimidine synthase: CO701_20715.
7. 4-Amino-2-methyl-5-(phosphooxymethyl)pyrimidine => 4-Amino-5-hydroxymethyl-2-methylpyrimidine diphosphate. ATP + 4-Amino-2-methyl-5-(phosphooxymethyl)pyrimidine <=> ADP + 4-Amino-5-hydroxymethyl-2-methylpyrimidine diphosphate (R04509, EC 2.7.4.7). Catalysed by hydroxymethylpyrimidine/phosphomethylpyrimidine kinase: thiD (CO701_07355).
8. 4-Amino-5-hydroxymethyl-2-methylpyrimidine diphosphate + 2-(2-Carboxy-4-methylthiazol-5-yl)ethyl phosphate => Thiamin monophosphate. 4-Amino-5-hydroxymethyl-2-methylpyrimidine diphosphate + 2-(2-Carboxy-4-methylthiazol-5-yl)ethyl phosphate <=> Thiamin monophosphate + Diphosphate + CO2 (R10712, EC 2.5.1.3). Catalysed by thiamine-phosphate pyrophosphorylase: CO701_20720.
9. Thiamin monophosphate => Thiamin diphosphate. ATP + Thiamin monophosphate <=> ADP + Thiamin diphosphate (R00617, EC 2.7.4.16). Catalysed by thiamine-monophosphate kinase: CO701_16665.

Reaction sequence 9
1. L-Glutamyl-tRNA(Glu) => (S)-4-Amino-5-oxopentanoate. Reaction R04109 (CO701_08685), as in step 2 of reaction sequence 1.
2. (S)-4-Amino-5-oxopentanoate => 5-Aminolevulinate. Reaction R02272 (hemL), as in step 3 of reaction sequence 1.
3. 5-Aminolevulinate => Porphobilinogen. Reaction R00036 (CO701_16885), as in step 4 of reaction sequence 1.
4. Porphobilinogen => Hydroxymethylbilane. Reaction R00084 (CO701_21720), as in step 5 of reaction sequence 1.
5. Hydroxymethylbilane => Uroporphyrinogen III. Reaction R03165 (CO701_21725), as in step 6 of reaction sequence 1.
6. Uroporphyrinogen III => Precorrin 2. 2 S-Adenosyl-L-methionine + Uroporphyrinogen III <=> 2 S-Adenosyl-L-homocysteine + Precorrin 2 (R03194, EC 2.1.1.107). Catalysed by uroporphyrin-III C-methyltransferase / precorrin-2 dehydrogenase / sirohydrochlorin ferrochelatase: cobA (CO701_23860); uroporphyrin-III C-methyltransferase: cobA (CO701_15205); uroporphyrin-III C-methyltransferase: CO701_21730.
7. Precorrin 2 => Sirohydrochlorin. Precorrin 2 + NAD+ <=> Sirohydrochlorin + NADH + H+ (R03947, EC 1.3.1.76). Catalysed by uroporphyrin-III C-methyltransferase / precorrin-2 dehydrogenase / sirohydrochlorin ferrochelatase: cobA.
8. Sirohydrochlorin => Siroheme. Siroheme + 2 H+ <=> Fe2+ + Sirohydrochlorin (R02864, EC 4.99.1.4). Catalysed by uroporphyrin-III C-methyltransferase / precorrin-2 dehydrogenase / sirohydrochlorin ferrochelatase: cobA.

Reaction sequence 10
1. Chorismate <=> 4-Hydroxybenzoate. Reaction R01302 (CO701_20430), as in step 1 of reaction sequence 6.
2. 4-Hydroxybenzoate + all-trans-Polyprenyl diphosphate => 4-Hydroxy-3-polyprenylbenzoate. Reaction R05000 (ubiA), as in step 2 of reaction sequence 6.
3. 4-Hydroxy-3-polyprenylbenzoate => 2-Polyprenylphenol. Reaction R04985 (CO701_21560, CO701_03630, CO701_06360), as in step 3 of reaction sequence 6.
4. 2-Polyprenylphenol => 2-Polyprenyl-6-hydroxyphenol. 2-Polyprenylphenol + Prephenate + Acceptor <=> 2-Polyprenyl-6-hydroxyphenol + Phenylpyruvate + CO2 + Reduced acceptor (R13439, EC 1.97.1.15). Catalysed by 2-(all-trans-polyprenyl)phenol 6-hydroxylase (prephenate) UbiU: CO701_00735; 2-(all-trans-polyprenyl)phenol 6-hydroxylase (prephenate) UbiV: CO701_00730.
5. 2-Polyprenyl-6-hydroxyphenol => 2-Polyprenyl-6-methoxyphenol. Reaction R08769 (CO701_06695), as in step 5 of reaction sequence 6.
6. 2-Polyprenyl-6-methoxyphenol => 2-Methoxy-6-all-trans-polyprenyl-1,4-benzoquinol. 2-Polyprenyl-6-methoxyphenol + Prephenate + Acceptor <=> 2-Methoxy-6-all-trans-polyprenyl-1,4-benzoquinol + Phenylpyruvate + CO2 + Reduced acceptor (R13440, EC 1.97.1.15). Catalysed by 2-(all-trans-polyprenyl)phenol 6-hydroxylase (prephenate) UbiU: CO701_00735; 2-(all-trans-polyprenyl)phenol 6-hydroxylase (prephenate) UbiV: CO701_00730.
7. 2-Methoxy-6-all-trans-polyprenyl-1,4-benzoquinol => 5-Methoxy-2-methyl-3-(all-trans-polyprenyl)benzene-1,4-diol. Reaction R09737 (CO701_21600), as in step 7 of reaction sequence 6.
8. 5-Methoxy-2-methyl-3-(all-trans-polyprenyl)benzene-1,4-diol => 3-Demethylubiquinol. 5-Methoxy-2-methyl-3-(all-trans-polyprenyl)benzene-1,4-diol + Prephenate + Acceptor <=> 3-Demethylubiquinol + Phenylpyruvate + CO2 + Reduced acceptor (R13441, EC 1.97.1.15). Catalysed by 2-(all-trans-polyprenyl)phenol 6-hydroxylase (prephenate) UbiU: CO701_00735; 2-(all-trans-polyprenyl)phenol 6-hydroxylase (prephenate) UbiV: CO701_00730.
9. 3-Demethylubiquinol => Ubiquinol. Reaction R12657 (CO701_06695), as in step 9 of reaction sequence 6.

Reaction sequence 11
1. D-Erythrose 4-phosphate <=> 4-Phospho-D-erythronate. D-Erythrose 4-phosphate + NAD+ + H2O <=> 4-Phospho-D-erythronate + NADH + H+ (R01825, EC 1.2.1.72). Catalysed by D-erythrose 4-phosphate dehydrogenase: CO701_02565.

The pathway described above: Biosynthesis of cofactors - Citrobacter werkmanii
KEGG pathway cwe01240
Class: Pathway map
